Pathway: Monobactam biosynthesis - Helicobacter pylori B8
KEGG pathway hpl00261
Organism: Helicobacter pylori B8 (Prokaryotes > Bacteria > Campylobacterota > Helicobacter)
Projected from a reference pathway through KEGG orthologs, so not all of it need apply to this organism.
Class: Metabolism > Biosynthesis of other secondary metabolites

[Reactions]
L-Aspartate => 4-Phospho-L-aspartate. ATP + L-Aspartate <=> ADP + 4-Phospho-L-aspartate (R00480, EC 2.7.2.4). Catalysed by aspartate kinase: lysC (HPB8_256).
Pyruvate + L-Aspartate 4-semialdehyde => (2S,4S)-4-Hydroxy-2,3,4,5-tetrahydrodipicolinate. L-Aspartate 4-semialdehyde + Pyruvate <=> (2S,4S)-4-Hydroxy-2,3,4,5-tetrahydrodipicolinate + H2O (R10147, EC 4.3.3.7). Catalysed by 4-hydroxy-tetrahydrodipicolinate synthase: dapA (HPB8_1129).
(2S,4S)-4-Hydroxy-2,3,4,5-tetrahydrodipicolinate => 2,3,4,5-Tetrahydrodipicolinate. 2,3,4,5-Tetrahydrodipicolinate + NAD+ + H2O <=> (2S,4S)-4-Hydroxy-2,3,4,5-tetrahydrodipicolinate + NADH + H+ (R04198, EC 1.17.1.8). Catalysed by 4-hydroxy-tetrahydrodipicolinate reductase: dapB (HPB8_694).
(2S,4S)-4-Hydroxy-2,3,4,5-tetrahydrodipicolinate => 2,3,4,5-Tetrahydrodipicolinate. 2,3,4,5-Tetrahydrodipicolinate + NADP+ + H2O <=> (2S,4S)-4-Hydroxy-2,3,4,5-tetrahydrodipicolinate + NADPH + H+ (R04199, EC 1.17.1.8). Catalysed by 4-hydroxy-tetrahydrodipicolinate reductase: dapB.

[Other genes on the map]
asd (HPB8_302): aspartate-semialdehyde dehydrogenase [K00133; EC 1.2.1.11]
